AGORA2 Campylobacter coli Z156: Zeatin biosynthesis
Organism: Campylobacter coli Z156
3 reactions and 3 genes.

reaction | equation | compartment | EC | gene rule | PMID
2IPDPIPT: 2-Isopentenyl-diphosphate:ATP delta2-isopentenyltransferase | ATP + Dimethylallyl diphosphate + H+ ⇌ Isopentenyladenosine-5-triphosphate + Diphosphate | cytosol | - | CCO99_RS06700 or WP_002846983.1 | -
ASAL: O-Acetyl-L-serine acetate-lyase (adding N6-substituted adenine) | O-Acetyl-L-serine + trans-Zeatin ⇌ Acetate + H+ + Lupinate | cytosol | - | WP_002781555.1 | -
IPDPIPT: 2-Isopentenyl-diphosphate:ADP delta2-isopentenyltransferase | ADP + Dimethylallyl diphosphate + H+ ⇌ Isopnetenyladenosine-5-diphosphate + Diphosphate | cytosol | - | WP_002846983.1 or CCO99_RS06700 | -